AGORA2 Comamonas testosteroni NBRC 100989, a genome-scale metabolic model of Comamonas testosteroni NBRC 100989: subsystems with one or two reactions

1. Salicylate hydroxylase (EC 1.14.13.1)
   1-Hydroxy-2-naphthoate + 2 H+ + NADH + O2 => 1,2-Naphthalenediol + CO2 + H2O + NAD+  (cytosol)
   Genes: COMTE_RS01460 or COMTE_RS05990 or COMTE_RS23900
2. salicylate,NADH:oxygen oxidoreductase (1-hydroxylating, decarboxylating), EC 1.14.13.1
   H+ + NADH + O2 + Salicylic acid, o-Hydroxybenzoic acid => Catechol + CO2 + H2O + NAD+  (cytosol)
   Genes: COMTE_RS05990 or COMTE_RS23900 or COMTE_RS01460
Subsystem: Polycyclic aromatic hydrocarbon degradation

1. 3-Hydroxypropionyl-CoA hydro-lyase
   3-hydroxypropanoyl-CoA(4-) <=> H2O + acryloyl-CoA(4-)  (cytosol)
   Genes: COMTE_RS03145 or COMTE_RS01325 or COMTE_RS03310 or COMTE_RS16710 or COMTE_RS12635 or COMTE_RS03165 or COMTE_RS03460 or COMTE_RS20955 or COMTE_RS17290 or COMTE_RS15930 or COMTE_RS12645 or COMTE_RS02780 or COMTE_RS17900 or COMTE_RS21225 or COMTE_RS16690 or COMTE_RS06880 or COMTE_RS08000 or COMTE_RS24480
Subsystem: Carbon fixation pathways in prokaryotes

1. 4-Nitrophenyl phosphate phosphohydrolase, EC 3.1.3.1, 3.1.3.2, 3.1.3.41
   4-nitrophenyl phosphate(2-) + H2O => H+ + phosphate + 4-Hydroxynitrobenzene, p-Nitrophenol  (cytosol)
   Genes: COMTE_RS17230
Subsystem: Aminobenzoate degradation

1. Glucose-1-Phosphate Thymidylyltransferase, EC 2.7.7.24
   dTTP + D-Glucose 1-phosphate + H+ => dTDP-glucose(2-) + Diphosphate  (cytosol)
   Genes: COMTE_RS23290 or COMTE_RS25055
2. DTDPglucose 4, 6-Dehydratase, EC 4.2.1.46
   dTDP-glucose(2-) => dTDP-4-dehydro-6-deoxy-alpha-D-glucose(2-) + H2O  (cytosol)
   Genes: COMTE_RS23300
Subsystem: Nucleotide sugar metabolism

1. UTP-Glucose-1-Phosphate Uridylyltransferase, EC 2.7.7.9
   D-Glucose 1-phosphate + H+ + UTP <=> Diphosphate + UDPglucose  (cytosol)
   Genes: COMTE_RS21840
2. UDPglucose 4-Epimerase, EC 5.1.3.2
   UDPglucose <=> UDP-D-galactose(2-)  (cytosol)
   Genes: COMTE_RS23315
Subsystem: Galactose metabolism

1. glutamyl-tRNA reductase, EC 1.2.1.70
   L-Glutamyl-tRNA(Glu) + H+ + NADPH => L-Glutamate 1-semialdehyde + NADP+ + tRNA (Glu)  (cytosol)
   Genes: COMTE_RS09390
2. Glutamyl-tRNA synthetase, EC 6.1.1.17
   ATP + L-glutamate + tRNA (Glu) => AMP + L-Glutamyl-tRNA(Glu) + Diphosphate  (cytosol)
   Genes: COMTE_RS14700
Subsystem: tRNA Charging

1. GTP Cyclohydrolase I, EC 3.5.4.16
   GTP + H2O => 7,8-dihydroneopterin 3-triphosphate(4-) + Formate + H+  (cytosol)
   Genes: 1111078.3.2501_1.peg
2. Tetrahydrobiopterin-4A-Carbinolamine Dehydratase
   4a-hydroxytetrahydrobiopterin => 6,7-dihydrobiopterin + H2O  (cytosol)
   Genes: COMTE_RS13660
Subsystem: Tetrahydrobiopterin metabolism

1. Carboxylic Acid Dissociation, EC 4.2.1.1
   CO2 + H2O <=> H+ + Bicarbonate  (cytosol)
   Genes: COMTE_RS03875
Subsystem: Miscellaneous

1. isochorismatase, EC 3.3.2.1
   H2O + Isochorismate => 2,3-Dihydro-2,3-dihydroxybenzoate + Pyruvate  (cytosol)
   Genes: COMTE_RS01075 or COMTE_RS02540
Subsystem: Biosynthesis of siderophore group nonribosomal peptides

1. maltose O-acetyltransferase, EC 2.3.1.79
   Acetyl-CoA + Maltose <=> Acetyl-maltose + CoA  (cytosol)
   Genes: COMTE_RS19045
Subsystem: Starch and sucrose metabolism

1. phosphonoacetaldehyde hydrolase, EC 3.11.1.1
   H2O + Phosphonoacetaldehyde => Acetaldehyde + phosphate  (cytosol)
   Genes: COMTE_RS21015
Subsystem: Aminophosphonate metabolism

1. Inorganic Diphosphatase, EC 3.6.1.1
   H2O + Diphosphate => H+ + 2 phosphate  (cytosol)
   Genes: COMTE_RS15220
Subsystem: Oxidative phosphorylation

1. Selenophosphate Synthase, EC 2.7.9.3
   ATP + H2O + Selenide => AMP + phosphate + Selenophosphate  (cytosol)
   Genes: COMTE_RS00590
Subsystem: Selenoamino acid metabolism

1. Tricarballylate oxidase
   Ubiquinone-8 + Tricarballylate => cis-Aconitate + Ubiquinol-8  (cytosol)
   Genes: COMTE_RS05810 and COMTE_RS05815
2. Peptide-methionine thioredoxin-disulfide S-oxidoreductase
   H2O + Peptide-L-methionine + Oxidized thioredoxin <=> Peptide-L-methionine (R)-S-oxide + Reduced thioredoxin  (cytosol)
   Genes: COMTE_RS07150 or COMTE_RS01375
Subsystem: Others